L-isoleucine biosynthesis I (from threonine) in an organism or community that the file does not name
Subsystem of C_acetobutylicum (DriesClose/Validation-PaRMMoSaHN), a genome-scale metabolic model of an organism or community that the file does not name. It holds 22 reactions and 10 genes.

reaction | equation | compartment | EC | gene rule | PMID
L-serine ammonia-lyase | L-Serine => Pyruvate + NH3 | cytosol | 4.3.1.17, 4.2.1.13 | BCPNCO_03605 and BCPNCO_03610 | -
pyruvate:pyruvate acetaldehydetransferase (decarboxylating) | H+ + 2 Pyruvate => CO2 + ALCTT | cytosol | 2.2.1.6, 4.1.3.18 | (BCPNCO_16165 or BCPNCO_18665) and BCPNCO_16195 | -
2-Acetolactate pyruvate-lyase (carboxylating) | ALCTT + TPP <=> Pyruvate + 2-Hydroxyethyl-ThPP | cytosol | 2.2.1.6, 4.1.3.18 | (BCPNCO_16165 or BCPNCO_18665) and BCPNCO_16195 | -
pyruvate:thiamin diphosphate acetaldehydetransferase (decarboxylating) | H+ + Pyruvate + TPP => CO2 + 2-Hydroxyethyl-ThPP | cytosol | 2.2.1.6, 4.1.3.18 | ((BCPNCO_16165 or BCPNCO_18665) and BCPNCO_16195) or BCPNCO_19235 | -
(S)-2-Aceto-2-hydroxybutanoate pyruvate-lyase (carboxylating) | 2-Hydroxyethyl-ThPP + 2-Oxobutyrate <=> TPP + 2-Aceto-2-hydroxybutanoate | cytosol | 2.2.1.6, 4.1.3.18 | (BCPNCO_16165 or BCPNCO_18665) and BCPNCO_16195 | -
(S)-2-Acetolactate pyruvate-lyase (carboxylating) | TPP + (2S)-2-hydroxy-2-methyl-3-oxobutanoate <=> Pyruvate + 2-Hydroxyethyl-ThPP | cytosol | 2.2.1.6, 4.1.3.18 | (BCPNCO_16165 or BCPNCO_18665) and BCPNCO_16195 | -
pyruvate:2-oxobutanoate acetaldehydetransferase (decarboxylating) | H+ + Pyruvate + 2-Oxobutyrate => CO2 + 2-Aceto-2-hydroxybutanoate | cytosol | 2.2.1.6, 4.1.3.18 | (BCPNCO_16165 or BCPNCO_18665) and BCPNCO_16195 | -
(S)-2-Aceto-2-hydroxybutanoate:NADP+ oxidoreductase (isomerizing) | 2-Aceto-2-hydroxybutanoate <=> (R)-3-Hydroxy-3-methyl-2-oxopentanoate | cytosol | 1.1.1.86, 1.1.1.89 | BCPNCO_00510 | -
(R)-2,3-Dihydroxy-3-methylpentanoate:NADP+ oxidoreductase (isomerizing) | NADP + 2,3-Dihydroxy-3-methylvalerate <=> H+ + NADPH + (R)-3-Hydroxy-3-methyl-2-oxopentanoate | cytosol | 1.1.1.86, 1.1.1.89 | BCPNCO_00510 | -
ketol-acid reductoisomerase (2-Acetolactate) | H+ + NADPH + 2-Aceto-2-hydroxybutanoate <=> NADP + 2,3-Dihydroxy-3-methylvalerate | cytosol | 1.1.1.86, 1.1.1.89 | BCPNCO_00510 | -
(R)-2,3-Dihydroxy-3-methylpentanoate hydro-lyase | 2,3-Dihydroxy-3-methylvalerate => H2O + 3MOP | cytosol | 4.2.1.9 | BCPNCO_16170 or BCPNCO_18425 | -
L-Isoleucine:2-oxoglutarate aminotransferase | 2-Oxoglutarate + L-Isoleucine <=> L-Glutamate + 3MOP | cytosol | 2.6.1.42 | BCPNCO_07695 | -
L-Leucine:2-oxoglutarate aminotransferase | 2-Oxoglutarate + L-Leucine <=> L-Glutamate + 4MOP | cytosol | 2.6.1.42 | BCPNCO_07695 | -
L-Valine:2-oxoglutarate aminotransferase | 2-Oxoglutarate + L-Valine <=> L-Glutamate + 3-Methyl-2-oxobutanoate | cytosol | 2.6.1.42 | BCPNCO_07695 | -
dihydroxy-acid dehydratase (2,3-dihydroxy-3-methylpentanoate) | 2,3-Dihydroxy-3-methylvalerate => H2O + (R)-2-Oxo-3-methylpentanoate | cytosol | 4.2.1.9 | BCPNCO_16170 or BCPNCO_18425 | -
pyruvate:pyruvate acetaldehydetransferase (decarboxylating) | H+ + 2 Pyruvate => CO2 + (2S)-2-hydroxy-2-methyl-3-oxobutanoate | cytosol | 2.2.1.6, 4.1.3.18 | (BCPNCO_16165 or BCPNCO_18665) and BCPNCO_16195 | -
(R)-2,3-Dihydroxy-3-methylbutanoate:NADP+ oxidoreductase (isomerizing) | NADP + (2R)-2,3-dihydroxy-3-methylbutanoate <=> H+ + NADPH + (2S)-2-hydroxy-2-methyl-3-oxobutanoate | cytosol | 1.1.1.86, 1.1.1.89 | BCPNCO_00510 | -
(S)-2-Acetolactate methylmutase | (2S)-2-hydroxy-2-methyl-3-oxobutanoate <=> 2-Oxo-3-hydroxyisovalerate | cytosol | 1.1.1.86, 1.1.1.89 | BCPNCO_00510 | -
(R)-2,3-Dihydroxy-3-methylbutanoate:NADP+ oxidoreductase (isomerizing) | NADP + 2,3-Dihydroxy-isovalerate <=> H+ + NADPH + 2-Oxo-3-hydroxyisovalerate | cytosol | 1.1.1.86, 1.1.1.89 | BCPNCO_00510 | -
2,3-Dihydroxy-3-methylbutanoate:NADP+ oxidoreductase (isomerizing) | H+ + ALCTT + NADPH => NADP + 2,3-Dihydroxy-isovalerate | cytosol | 1.1.1.86, 1.1.1.89 | BCPNCO_00510 | -
2,3-Dihydroxy-3-methylbutanoate hydro-lyase | 2,3-Dihydroxy-isovalerate => H2O + 3-Methyl-2-oxobutanoate | cytosol | 4.2.1.9 | BCPNCO_16170 or BCPNCO_18425 | -
(R)-2,3-Dihydroxy-3-methylbutanoate hydro-lyase | (2R)-2,3-dihydroxy-3-methylbutanoate => H2O + 3-Methyl-2-oxobutanoate | cytosol | 4.2.1.9 | BCPNCO_16170 or BCPNCO_18425 | -